A KEGG organism pathway
Organism: Arthrobacter sp. ATCC 21022 (Prokaryotes > Bacteria > Actinomycetota > Paenarthrobacter)
The steps and any description are KEGG's general ones. This genome's genes are matched to them by orthology.
Only part of this genome's gene assignments is listed here. (part 3 of 8)

## Reaction sequence 34
Step 2: [Protein]-S8-aminomethyldihydrolipoyllysine + Tetrahydrofolate <=> Dihydrolipoylprotein + 5,10-Methylenetetrahydrofolate + Ammonia (R04125, EC 2.1.2.10). Catalysed by glycine cleavage system T protein (aminomethyltransferase): AUT26_04295, AUT26_18870.
Step 3: Dihydrolipoylprotein <=> Lipoylprotein. Dihydrolipoylprotein + NAD+ <=> Lipoylprotein + NADH + H+ (R03815, EC 1.8.1.4). Catalysed by dihydrolipoyl dehydrogenase: AUT26_07695.
Step 4: From the substrate of step 2: Glycine + Tetrahydrofolate <=> Ammonia + 5,10-Methylenetetrahydrofolate. Glycine + Tetrahydrofolate + NAD+ <=> 5,10-Methylenetetrahydrofolate + Ammonia + CO2 + NADH + H+ (R01221, EC 1.4.1.27). Catalysed by glycine cleavage system P protein (glycine dehydrogenase): AUT26_18875; dihydrolipoyl dehydrogenase: AUT26_07695; glycine cleavage system T protein (aminomethyltransferase): AUT26_04295, AUT26_18870.

## Reaction sequence 35
Step 1: D-Galactose <=> alpha-D-Galactose (R10619, EC 5.1.3.3). Catalysed by aldose 1-epimerase: AUT26_05640, AUT26_17675.
Step 2: alpha-D-Galactose <=> alpha-D-Galactose 1-phosphate. ATP + alpha-D-Galactose <=> ADP + alpha-D-Galactose 1-phosphate (R01092, EC 2.7.1.6). Catalysed by galactokinase: AUT26_05630.
Step 3: alpha-D-Galactose 1-phosphate + UDP-glucose <=> UDP-alpha-D-galactose + D-Glucose 1-phosphate. UDP-glucose + alpha-D-Galactose 1-phosphate <=> D-Glucose 1-phosphate + UDP-alpha-D-galactose (R00955, EC 2.7.7.12). Catalysed by UDPglucose--hexose-1-phosphate uridylyltransferase: AUT26_05635.
Step 4: UDP-alpha-D-galactose <=> UDP-glucose. UDP-glucose <=> UDP-alpha-D-galactose (R00291, EC 5.1.3.2). Catalysed by UDP-glucose 4-epimerase: AUT26_00490, AUT26_10630, AUT26_13785.

## Reaction sequence 36
Step 1: 3-Methyl-2-oxobutanoic acid + Acetyl-CoA <=> alpha-Isopropylmalate. alpha-Isopropylmalate + CoA <=> Acetyl-CoA + 3-Methyl-2-oxobutanoic acid + H2O (R01213, EC 2.3.3.13). Catalysed by 2-isopropylmalate synthase: AUT26_10995.
Step 2: alpha-Isopropylmalate => (2R,3S)-3-Isopropylmalate. alpha-Isopropylmalate <=> 2-Isopropylmaleate + H2O (R03968, EC 4.2.1.33). Catalysed by 3-isopropylmalate/(R)-2-methylmalate dehydratase large subunit: AUT26_12290; 3-isopropylmalate/(R)-2-methylmalate dehydratase small subunit: AUT26_12285. Then: (2R,3S)-3-Isopropylmalate <=> 2-Isopropylmaleate + H2O (R04001, EC 4.2.1.33). Catalysed by 3-isopropylmalate/(R)-2-methylmalate dehydratase large subunit: AUT26_12290; 3-isopropylmalate/(R)-2-methylmalate dehydratase small subunit: AUT26_12285.
Step 3: (2R,3S)-3-Isopropylmalate <=> 4-Methyl-2-oxopentanoate. (2R,3S)-3-Isopropylmalate + NAD+ <=> (2S)-2-Isopropyl-3-oxosuccinate + NADH + H+ (R04426, EC 1.1.1.85). Catalysed by 3-isopropylmalate dehydrogenase: AUT26_12350. Then: 4-Methyl-2-oxopentanoate + CO2 <=> (2S)-2-Isopropyl-3-oxosuccinate (R01652). Non-enzymatic.

## Reaction sequence 37
Step 1: D-Glucose 1-phosphate <=> dTDP-glucose. dTTP + D-Glucose 1-phosphate <=> Diphosphate + dTDP-glucose (R02328, EC 2.7.7.24). Catalysed by glucose-1-phosphate thymidylyltransferase: AUT26_10695.
Step 2: dTDP-glucose <=> dTDP-4-oxo-6-deoxy-D-glucose. dTDP-glucose <=> dTDP-4-oxo-6-deoxy-D-glucose + H2O (R06513, EC 4.2.1.46). Catalysed by dTDP-glucose 4,6-dehydratase: AUT26_10690.
Step 3: dTDP-4-oxo-6-deoxy-D-glucose <=> dTDP-4-dehydro-beta-L-rhamnose (R06514, EC 5.1.3.13). Catalysed by dTDP-4-dehydrorhamnose 3,5-epimerase/reductase: AUT26_10685.
Step 4: dTDP-4-dehydro-beta-L-rhamnose <=> dTDP-L-rhamnose. dTDP-L-rhamnose + NADP+ <=> dTDP-4-dehydro-beta-L-rhamnose + NADPH + H+ (R02777, EC 1.1.1.133). Catalysed by dTDP-4-dehydrorhamnose 3,5-epimerase/reductase: AUT26_10685.

## Reaction sequence 38 (genes listed for only part of it)
Step 1: D-Glucose 1-phosphate <=> UDP-glucose. Reaction R00289 (AUT26_14025), as in step 3 of reaction sequence 32.
Step 2: UDP-glucose <=> Amylose. UDP-glucose + Amylose <=> UDP + Amylose (R00292, EC 2.4.1.11). Catalysed by glycogen synthase: AUT26_05990, AUT26_10070.
Step 3: From the substrate of step 1: D-Glucose 1-phosphate <=> ADP-glucose. ATP + D-Glucose 1-phosphate <=> Diphosphate + ADP-glucose (R00948, EC 2.7.7.27). Catalysed by glucose-1-phosphate adenylyltransferase: AUT26_10560.
Step 4: ADP-glucose <=> Amylose. Reaction R02421.
Step 5: Amylose <=> Starch (R02110, EC 2.4.1.18). Catalysed by 1,4-alpha-glucan branching enzyme: AUT26_03870.

## Reaction sequence 39
Step 1: Octanoyl-[acp] <=> [Lipoyl-carrier protein E2]-N6-octanoyl-L-lysine. Octanoyl-[acp] + Lipoyl-carrier protein E2 <=> [Lipoyl-carrier protein E2]-N6-octanoyl-L-lysine + Acyl-carrier protein (R12427, EC 2.3.1.181). Catalysed by lipoyl(octanoyl) transferase: AUT26_07660.
Step 2: [Lipoyl-carrier protein E2]-N6-octanoyl-L-lysine <=> Enzyme N6-(dihydrolipoyl)lysine. [Lipoyl-carrier protein E2]-N6-octanoyl-L-lysine + [Fe-S] cluster scaffold protein carrying a [4Fe-4S]2+ cluster + 2 S-Adenosyl-L-methionine + 2 Reduced [2Fe-2S] ferredoxin + 8 H+ <=> Enzyme N6-(dihydrolipoyl)lysine + [Fe-S] cluster scaffold protein + 2 Hydrogen sulfide + 4 Fe2+ + 2 L-Methionine + 2 5'-Deoxyadenosine + 2 Oxidized [2Fe-2S] ferredoxin (R12423, EC 2.8.1.8). Catalysed by lipoyl synthase: AUT26_07655, AUT26_18850.
Step 3: From the substrate of step 1: Octanoyl-[acp] <=> [Glycine cleavage system H]-N6-octanoyl-L-lysine. Octanoyl-[acp] + Glycine cleavage system H <=> [Glycine cleavage system H]-N6-octanoyl-L-lysine + Acyl-carrier protein (R12428, EC 2.3.1.181). Catalysed by lipoyl(octanoyl) transferase: AUT26_07660.
Step 4: [Glycine cleavage system H]-N6-octanoyl-L-lysine <=> Dihydrolipoylprotein. [Glycine cleavage system H]-N6-octanoyl-L-lysine + [Fe-S] cluster scaffold protein carrying a [4Fe-4S]2+ cluster + 2 S-Adenosyl-L-methionine + 2 Reduced [2Fe-2S] ferredoxin + 8 H+ <=> Dihydrolipoylprotein + [Fe-S] cluster scaffold protein + 2 Hydrogen sulfide + 4 Fe2+ + 2 L-Methionine + 2 5'-Deoxyadenosine + 2 Oxidized [2Fe-2S] ferredoxin (R12424, EC 2.8.1.8). Catalysed by lipoyl synthase: AUT26_07655, AUT26_18850.

## Reaction sequence 40
Step 1: 3-Phospho-D-glycerate <=> 3-Phosphonooxypyruvate. 3-Phospho-D-glycerate + NAD+ <=> 3-Phosphonooxypyruvate + NADH + H+ (R01513, EC 1.1.1.95). Catalysed by D-3-phosphoglycerate dehydrogenase / 2-oxoglutarate reductase: AUT26_08955, AUT26_09615, AUT26_12390, AUT26_17125.
Step 2: 3-Phosphonooxypyruvate <=> O-Phospho-L-serine. O-Phospho-L-serine + 2-Oxoglutarate <=> 3-Phosphonooxypyruvate + L-Glutamate (R04173, EC 2.6.1.52). Catalysed by phosphoserine aminotransferase: AUT26_04450.
Step 3: O-Phospho-L-serine <=> L-Serine. O-Phospho-L-serine + H2O <=> L-Serine + Orthophosphate (R00582, EC 3.1.3.3). Catalysed by phosphoserine phosphatase: AUT26_10505.

## Reaction sequence 41
Step 1: Dimethylallyl diphosphate + Isopentenyl diphosphate <=> Geranyl diphosphate. Dimethylallyl diphosphate + Isopentenyl diphosphate <=> Diphosphate + Geranyl diphosphate (R01658, EC 2.5.1.1). Catalysed by geranylgeranyl diphosphate synthase, type I: AUT26_07460; geranylgeranyl diphosphate synthase, type II: AUT26_01360.
Step 2: Geranyl diphosphate + Isopentenyl diphosphate <=> trans,trans-Farnesyl diphosphate. Geranyl diphosphate + Isopentenyl diphosphate <=> Diphosphate + trans,trans-Farnesyl diphosphate (R02003, EC 2.5.1.10). Catalysed by geranylgeranyl diphosphate synthase, type I: AUT26_07460; geranylgeranyl diphosphate synthase, type II: AUT26_01360.
Step 3: trans,trans-Farnesyl diphosphate + Isopentenyl diphosphate <=> Geranylgeranyl diphosphate. trans,trans-Farnesyl diphosphate + Isopentenyl diphosphate <=> Diphosphate + Geranylgeranyl diphosphate (R02061, EC 2.5.1.29). Catalysed by geranylgeranyl diphosphate synthase, type I: AUT26_07460; geranylgeranyl diphosphate synthase, type II: AUT26_01360.

## Reaction sequence 42
Step 1: L-Glutamate <=> L-Glutamyl 5-phosphate. ATP + L-Glutamate <=> ADP + L-Glutamyl 5-phosphate (R00239, EC 2.7.2.11). Catalysed by glutamate 5-kinase: AUT26_11685.
Step 2: L-Glutamyl 5-phosphate <=> L-Glutamate 5-semialdehyde. L-Glutamate 5-semialdehyde + Orthophosphate + NADP+ <=> L-Glutamyl 5-phosphate + NADPH + H+ (R03313, EC 1.2.1.41). Catalysed by glutamate-5-semialdehyde dehydrogenase: AUT26_11680.
Step 3: L-Glutamate 5-semialdehyde <=> (S)-1-Pyrroline-5-carboxylate. L-Glutamate 5-semialdehyde <=> (S)-1-Pyrroline-5-carboxylate + H2O (R03314). Non-enzymatic.
Step 4: (S)-1-Pyrroline-5-carboxylate <=> L-Proline. L-Proline + NADP+ <=> (S)-1-Pyrroline-5-carboxylate + NADPH + H+ (R01251, EC 1.5.1.2). Catalysed by pyrroline-5-carboxylate reductase: AUT26_15955.

## Reaction sequence 43
Step 1: Carbamoyl phosphate + L-Ornithine <=> L-Citrulline. Carbamoyl phosphate + L-Ornithine <=> Orthophosphate + L-Citrulline (R01398, EC 2.1.3.3). Catalysed by ornithine carbamoyltransferase: AUT26_07170.
Step 2: L-Citrulline + L-Aspartate <=> N-(L-Arginino)succinate. ATP + L-Citrulline + L-Aspartate <=> AMP + Diphosphate + N-(L-Arginino)succinate (R01954, EC 6.3.4.5). Catalysed by argininosuccinate synthase: AUT26_07180.
Step 3: N-(L-Arginino)succinate <=> L-Arginine + Fumarate. N-(L-Arginino)succinate <=> Fumarate + L-Arginine (R01086, EC 4.3.2.1). Catalysed by argininosuccinate lyase: AUT26_07185.

## Reaction sequence 44
Step 1: D-Fructose 6-phosphate <=> D-Mannose 6-phosphate. D-Mannose 6-phosphate <=> D-Fructose 6-phosphate (R00772, EC 5.3.1.8). Catalysed by mannose-6-phosphate isomerase: AUT26_05740.
Step 2: D-Mannose 6-phosphate <=> D-Mannose 1-phosphate (R01818, EC 5.4.2.8). Catalysed by phosphomannomutase: manB (AUT26_03620), AUT26_06100, manB (AUT26_09200).
Step 3: D-Mannose 1-phosphate <=> GDP-mannose. GTP + D-Mannose 1-phosphate <=> Diphosphate + GDP-mannose (R00885, EC 2.7.7.13). Catalysed by mannose-1-phosphate guanylyltransferase: AUT26_05475.

## Reaction sequence 45
Step 1: L-Serine <=> O-Acetyl-L-serine. L-Serine + Acetyl-CoA <=> O-Acetyl-L-serine + CoA (R00586, EC 2.3.1.30). Catalysed by serine O-acetyltransferase: AUT26_11945.
Step 2: O-Acetyl-L-serine + Hydrogen sulfide <=> L-Cysteine. O-Acetyl-L-serine + Hydrogen sulfide <=> L-Cysteine + Acetate (R00897, EC 2.5.1.47). Catalysed by cysteine synthase: AUT26_11940.

## Reaction sequence 46
Step 1: Acetyl-CoA <=> Acetyl phosphate. Acetyl-CoA + Orthophosphate <=> CoA + Acetyl phosphate (R00230, EC 2.3.1.8). Catalysed by phosphate acetyltransferase: AUT26_09565.
Step 2: Acetyl phosphate <=> Acetate. ATP + Acetate <=> ADP + Acetyl phosphate (R00315, EC 2.7.2.1). Catalysed by acetate kinase: AUT26_09585.

## Reaction sequence 47
Step 1: L-Proline <=> (S)-1-Pyrroline-5-carboxylate. L-Proline + Quinone <=> (S)-1-Pyrroline-5-carboxylate + Hydroquinone (R01253, EC 1.5.5.2). Catalysed by RHH-type transcriptional regulator, proline utilization regulon repressor / proline dehydrogenase / delta 1-pyrroline-5-carboxylate dehydrogenase: AUT26_02925.
Step 2: (S)-1-Pyrroline-5-carboxylate <=> L-Glutamate 5-semialdehyde. L-Glutamate 5-semialdehyde <=> (S)-1-Pyrroline-5-carboxylate + H2O (R03314). Non-enzymatic.
Step 3: L-Glutamate 5-semialdehyde <=> L-Glutamate. L-Glutamate 5-semialdehyde + NADP+ + H2O <=> L-Glutamate + NADPH + H+ (R13148, EC 1.2.1.88). Catalysed by RHH-type transcriptional regulator, proline utilization regulon repressor / proline dehydrogenase / delta 1-pyrroline-5-carboxylate dehydrogenase: AUT26_02925.

## Reaction sequence 48
Step 1: UDP-N-acetyl-alpha-D-glucosamine <=> UDP-N-acetyl-D-mannosamine (R00420, EC 5.1.3.14). Catalysed by UDP-N-acetylglucosamine 2-epimerase (non-hydrolysing): AUT26_15365.
Step 2: UDP-N-acetyl-D-mannosamine <=> UDP-N-acetyl-D-mannosaminouronate. UDP-N-acetyl-D-mannosamine + 2 NAD+ + H2O <=> UDP-N-acetyl-D-mannosaminouronate + 2 NADH + 2 H+ (R03317, EC 1.1.1.336). Catalysed by UDP-N-acetyl-D-mannosaminuronic acid dehydrogenase: AUT26_15400.

## Reaction sequence 49 (genes listed for only part of it)
Step 1: Palmitoyl-CoA <=> trans-Hexadec-2-enoyl-CoA. Palmitoyl-CoA + FAD <=> trans-Hexadec-2-enoyl-CoA + FADH2 (R01279, EC 1.3.3.6). Catalysed by acyl-CoA oxidase: AUT26_10570.
Step 2: trans-Hexadec-2-enoyl-CoA <=> (S)-3-Hydroxyhexadecanoyl-CoA. (S)-3-Hydroxyhexadecanoyl-CoA <=> trans-Hexadec-2-enoyl-CoA + H2O (R04738, EC 4.2.1.17). Catalysed by enoyl-CoA hydratase: AUT26_02150.
Step 3: (S)-3-Hydroxyhexadecanoyl-CoA <=> 3-Oxopalmitoyl-CoA. Reaction R04737.
Step 4: 3-Oxopalmitoyl-CoA <=> Tetradecanoyl-CoA + Acetyl-CoA. Tetradecanoyl-CoA + Acetyl-CoA <=> CoA + 3-Oxopalmitoyl-CoA (R03991, EC 2.3.1.16). Catalysed by acetyl-CoA acyltransferase: AUT26_07890.
Step 5: Tetradecanoyl-CoA <=> trans-Tetradec-2-enoyl-CoA. Tetradecanoyl-CoA + FAD <=> trans-Tetradec-2-enoyl-CoA + FADH2 (R03990, EC 1.3.3.6). Catalysed by acyl-CoA oxidase: AUT26_10570.
Step 6: trans-Tetradec-2-enoyl-CoA <=> (S)-3-Hydroxytetradecanoyl-CoA. (S)-3-Hydroxytetradecanoyl-CoA <=> trans-Tetradec-2-enoyl-CoA + H2O (R04740, EC 4.2.1.17). Catalysed by enoyl-CoA hydratase: AUT26_02150.
Step 7: (S)-3-Hydroxytetradecanoyl-CoA <=> 3-Oxotetradecanoyl-CoA. Reaction R04739.
Step 8: 3-Oxotetradecanoyl-CoA <=> Lauroyl-CoA + Acetyl-CoA. Lauroyl-CoA + Acetyl-CoA <=> CoA + 3-Oxotetradecanoyl-CoA (R03858, EC 2.3.1.16). Catalysed by acetyl-CoA acyltransferase: AUT26_07890.
Step 9: Lauroyl-CoA <=> 2-trans-Dodecenoyl-CoA. Lauroyl-CoA + FAD <=> 2-trans-Dodecenoyl-CoA + FADH2 (R03857, EC 1.3.3.6). Catalysed by acyl-CoA oxidase: AUT26_10570.
Step 10: 2-trans-Dodecenoyl-CoA <=> (S)-3-Hydroxydodecanoyl-CoA. (S)-3-Hydroxydodecanoyl-CoA <=> 2-trans-Dodecenoyl-CoA + H2O (R04170, EC 4.2.1.17). Catalysed by enoyl-CoA hydratase: AUT26_02150.
Step 11: (S)-3-Hydroxydodecanoyl-CoA <=> 3-Oxododecanoyl-CoA. Reaction R04741.
Step 12: 3-Oxododecanoyl-CoA <=> Decanoyl-CoA + Acetyl-CoA. Decanoyl-CoA + Acetyl-CoA <=> CoA + 3-Oxododecanoyl-CoA (R04742, EC 2.3.1.16). Catalysed by acetyl-CoA acyltransferase: AUT26_07890.
Step 13: Decanoyl-CoA <=> trans-Dec-2-enoyl-CoA. Decanoyl-CoA + FAD <=> trans-Dec-2-enoyl-CoA + FADH2 (R04754, EC 1.3.3.6). Catalysed by acyl-CoA oxidase: AUT26_10570.
Step 14: trans-Dec-2-enoyl-CoA <=> (S)-Hydroxydecanoyl-CoA. (S)-Hydroxydecanoyl-CoA <=> trans-Dec-2-enoyl-CoA + H2O (R04744, EC 4.2.1.17). Catalysed by enoyl-CoA hydratase: AUT26_02150.
Step 15: (S)-Hydroxydecanoyl-CoA <=> 3-Oxodecanoyl-CoA. Reaction R04743.
Step 16: 3-Oxodecanoyl-CoA <=> Octanoyl-CoA + Acetyl-CoA. Octanoyl-CoA + Acetyl-CoA <=> CoA + 3-Oxodecanoyl-CoA (R03778, EC 2.3.1.16). Catalysed by acetyl-CoA acyltransferase: AUT26_07890.
Step 17: Octanoyl-CoA <=> trans-Oct-2-enoyl-CoA. Octanoyl-CoA + FAD <=> trans-Oct-2-enoyl-CoA + FADH2 (R03777, EC 1.3.3.6). Catalysed by acyl-CoA oxidase: AUT26_10570.
Step 18: trans-Oct-2-enoyl-CoA <=> (S)-3-Hydroxyoctanoyl-CoA. (S)-3-Hydroxyoctanoyl-CoA <=> trans-Oct-2-enoyl-CoA + H2O (R04746, EC 4.2.1.17). Catalysed by enoyl-CoA hydratase: AUT26_02150.
Step 19: (S)-3-Hydroxyoctanoyl-CoA <=> 3-Oxooctanoyl-CoA. Reaction R04745.
Step 20: 3-Oxooctanoyl-CoA <=> Hexanoyl-CoA + Acetyl-CoA. Hexanoyl-CoA + Acetyl-CoA <=> CoA + 3-Oxooctanoyl-CoA (R04747, EC 2.3.1.16). Catalysed by acetyl-CoA acyltransferase: AUT26_07890.
Step 21: Hexanoyl-CoA <=> trans-Hex-2-enoyl-CoA. Hexanoyl-CoA + FAD <=> trans-Hex-2-enoyl-CoA + FADH2 (R04751, EC 1.3.3.6). Catalysed by acyl-CoA oxidase: AUT26_10570.
Step 22: trans-Hex-2-enoyl-CoA <=> (S)-Hydroxyhexanoyl-CoA. (S)-Hydroxyhexanoyl-CoA <=> trans-Hex-2-enoyl-CoA + H2O (R04749, EC 4.2.1.17). Catalysed by enoyl-CoA hydratase: AUT26_02150.
Step 23: (S)-Hydroxyhexanoyl-CoA <=> 3-Oxohexanoyl-CoA. Reaction R04748.
Step 24: 3-Oxohexanoyl-CoA <=> Butanoyl-CoA + Acetyl-CoA. Acetyl-CoA + Butanoyl-CoA <=> CoA + 3-Oxohexanoyl-CoA (R01177, EC 2.3.1.16, 2.3.1.9). Catalysed by acetyl-CoA C-acetyltransferase: AUT26_01960, AUT26_05625, AUT26_09010, AUT26_10440, AUT26_10580, AUT26_14550; acetyl-CoA acyltransferase: AUT26_07890.
Step 25: Butanoyl-CoA <=> Crotonoyl-CoA. Butanoyl-CoA + FAD <=> FADH2 + Crotonoyl-CoA (R01175, EC 1.3.3.6). Catalysed by acyl-CoA oxidase: AUT26_10570.
Step 26: Crotonoyl-CoA <=> (S)-3-Hydroxybutanoyl-CoA. (S)-3-Hydroxybutanoyl-CoA <=> Crotonoyl-CoA + H2O (R03026, EC 4.2.1.150, 4.2.1.17). Catalysed by enoyl-CoA hydratase: AUT26_02150; short-chain-enoyl-CoA hydratase: AUT26_15590.
Step 27: (S)-3-Hydroxybutanoyl-CoA <=> Acetoacetyl-CoA. Reaction R01975.
Step 28: Acetoacetyl-CoA <=> Acetyl-CoA. 2 Acetyl-CoA <=> CoA + Acetoacetyl-CoA (R00238, EC 2.3.1.16, 2.3.1.9). Catalysed by acetyl-CoA C-acetyltransferase: AUT26_01960, AUT26_05625, AUT26_09010, AUT26_10440, AUT26_10580, AUT26_14550; acetyl-CoA acyltransferase: AUT26_07890.

## Reaction sequence 50 (genes listed for only part of it)
Step 1: L-Aspartate <=> 4-Phospho-L-aspartate. Reaction R00480 (AUT26_02885), as in step 1 of reaction sequence 9.
Step 2: 4-Phospho-L-aspartate <=> L-Aspartate 4-semialdehyde. Reaction R02291 (AUT26_14725), as in step 2 of reaction sequence 9.
Step 3: L-Aspartate 4-semialdehyde <=> L-Homoserine. Reaction R01773 (AUT26_12860), as in step 3 of reaction sequence 20. Alternatively: Reaction R01775 (AUT26_12860), as in step 3 of reaction sequence 20.
Step 4: L-Homoserine <=> O-Succinyl-L-homoserine. Succinyl-CoA + L-Homoserine <=> CoA + O-Succinyl-L-homoserine (R01777, EC 2.3.1.46). Catalysed by homoserine O-acetyltransferase/O-succinyltransferase: AUT26_06425.
Step 5: O-Succinyl-L-homoserine <=> L-Cystathionine. O-Succinyl-L-homoserine + L-Cysteine <=> L-Cystathionine + Succinate (R03260, EC 2.5.1.48). Catalysed by cystathionine gamma-synthase: AUT26_03765, AUT26_14905.
Step 6: From the product of step 3: L-Homoserine <=> O-Phospho-L-homoserine. Reaction R01771 (AUT26_12850), as in step 4 of reaction sequence 20.
Step 7: O-Phospho-L-homoserine <=> L-Cystathionine. Reaction R13363.
Step 8: L-Cystathionine <=> L-Homocysteine. Reaction R01286.
Step 9: L-Homocysteine <=> L-Methionine. 5-Methyltetrahydrofolate + L-Homocysteine <=> Tetrahydrofolate + L-Methionine (R00946, EC 2.1.1.13). Catalysed by 5-methyltetrahydrofolate--homocysteine methyltransferase: AUT26_19150. Alternatively: 5-Methyltetrahydropteroyltri-L-glutamate + L-Homocysteine <=> Tetrahydropteroyltri-L-glutamate + L-Methionine (R04405, EC 2.1.1.14). Catalysed by 5-methyltetrahydropteroyltriglutamate--homocysteine methyltransferase: AUT26_09045.

## Reaction sequence 51 (genes listed for only part of it)
Step 1: L-Glutamate <=> L-Glutamyl-tRNA(Glu). tRNA(Glu) + L-Glutamate + ATP <=> L-Glutamyl-tRNA(Glu) + Diphosphate + AMP (R05578, EC 6.1.1.17). Catalysed by glutamyl-tRNA synthetase: AUT26_12330, AUT26_18075.
Step 2: L-Glutamyl-tRNA(Glu) <=> (S)-4-Amino-5-oxopentanoate. Reaction R04109 (AUT26_13590), as in step 1 of reaction sequence 13.
Step 3: (S)-4-Amino-5-oxopentanoate <=> 5-Aminolevulinate. Reaction R02272 (AUT26_09620, AUT26_13545), as in step 2 of reaction sequence 13.
Step 4: 5-Aminolevulinate <=> Porphobilinogen. Reaction R00036 (AUT26_13555), as in step 3 of reaction sequence 13.
Step 5: Porphobilinogen <=> Hydroxymethylbilane. Reaction R00084 (AUT26_13565), as in step 4 of reaction sequence 13.
Step 6: Hydroxymethylbilane <=> Uroporphyrinogen III. Reaction R03165 (AUT26_06080, AUT26_13560), as in step 5 of reaction sequence 13.
Step 7: Uroporphyrinogen III <=> Coproporphyrinogen III. Uroporphyrinogen III <=> Coproporphyrinogen III + 4 CO2 (R03197, EC 4.1.1.37). Catalysed by uroporphyrinogen decarboxylase: AUT26_13585.
Step 8: Coproporphyrinogen III <=> Protoporphyrinogen IX. Reaction R03220 or R06895.
Step 9: Protoporphyrinogen IX <=> Protoporphyrin. Protoporphyrinogen IX + 3 Oxygen <=> Protoporphyrin + 3 Hydrogen peroxide (R03222, EC 1.3.3.4). Catalysed by protoporphyrinogen/coproporphyrinogen III oxidase: AUT26_13580.
Step 10: Protoporphyrin <=> Heme. Protoporphyrin + Fe2+ <=> Heme + 2 H+ (R00310, EC 4.98.1.1). Catalysed by protoporphyrin/coproporphyrin ferrochelatase: AUT26_13570.

## Reaction sequence 52 (genes listed for only part of it)
Step 1: Acetyl-CoA <=> Pyruvate. Reaction R01196 or R10866.
Step 2: Pyruvate <=> Phosphoenolpyruvate. ATP + Pyruvate + H2O <=> AMP + Phosphoenolpyruvate + Orthophosphate (R00199, EC 2.7.9.2). Catalysed by pyruvate, water dikinase: AUT26_09405, AUT26_09970.
Step 3: Phosphoenolpyruvate <=> Oxaloacetate. Orthophosphate + Oxaloacetate <=> H2O + Phosphoenolpyruvate + CO2 (R00345, EC 4.1.1.31). Catalysed by phosphoenolpyruvate carboxylase: AUT26_03340.
- Alternative to steps 2-3: Pyruvate <=> Oxaloacetate. ATP + Pyruvate + HCO3- <=> ADP + Orthophosphate + Oxaloacetate (R00344, EC 6.4.1.1). Catalysed by pyruvate carboxylase: AUT26_07405.
Step 4: Oxaloacetate <=> (S)-Malate. Reaction R00342.
Step 5: (S)-Malate <=> Fumarate. Reaction R01082 (aspA), as in step 9 of reaction sequence 3.
Step 6: Fumarate <=> Succinate. Reaction R02164 (AUT26_05460, AUT26_05455, AUT26_05470, AUT26_05465), as in step 8 of reaction sequence 3.
Step 7: Succinate <=> Succinyl-CoA. Reaction R00405 (AUT26_04595, AUT26_04590), as in step 7 of reaction sequence 3.
Step 8: Succinyl-CoA <=> 2-Oxoglutarate. Reaction R01197.
Step 9: 2-Oxoglutarate <=> Isocitrate. Reaction R00267 (AUT26_05290), as in step 3 of reaction sequence 3.
Step 10: Isocitrate <=> cis-Aconitate. Reaction R01900 (acnA), as in step 2 of reaction sequence 3.
Step 11: cis-Aconitate <=> Citrate. Reaction R01325 (acnA), as in step 2 of reaction sequence 3.
Step 12: Citrate <=> (3S)-Citryl-CoA. Reaction R01322.
Step 13: (3S)-Citryl-CoA <=> Oxaloacetate + Acetyl-CoA. Reaction R00354.

## Reaction sequence 53 (genes listed for only part of it)
Step 1: L-Glutamyl-tRNA(Glu) <=> (S)-4-Amino-5-oxopentanoate. Reaction R04109 (AUT26_13590), as in step 1 of reaction sequence 13.
Step 2: (S)-4-Amino-5-oxopentanoate <=> 5-Aminolevulinate. Reaction R02272 (AUT26_09620, AUT26_13545), as in step 2 of reaction sequence 13.
Step 3: 5-Aminolevulinate <=> Porphobilinogen. Reaction R00036 (AUT26_13555), as in step 3 of reaction sequence 13.
Step 4: Porphobilinogen <=> Hydroxymethylbilane. Reaction R00084 (AUT26_13565), as in step 4 of reaction sequence 13.
Step 5: Hydroxymethylbilane <=> Uroporphyrinogen III. Reaction R03165 (AUT26_06080, AUT26_13560), as in step 5 of reaction sequence 13.
Step 6: Uroporphyrinogen III <=> Coproporphyrinogen III. Reaction R03197 (AUT26_13585), as in step 7 of reaction sequence 51.
Step 7: Coproporphyrinogen III <=> Coproporphyrin III. Coproporphyrinogen III + 3 Oxygen <=> Coproporphyrin III + 3 Hydrogen peroxide (R04178, EC 1.3.3.15). Catalysed by protoporphyrinogen/coproporphyrinogen III oxidase: AUT26_13580.
Step 8: Coproporphyrin III <=> Fe-coproporphyrin III. Fe-coproporphyrin III + 2 H+ <=> Coproporphyrin III + Fe2+ (R11329, EC 4.99.1.9). Catalysed by protoporphyrin/coproporphyrin ferrochelatase: AUT26_13570.
Step 9: Fe-coproporphyrin III <=> Heme. Reaction R11522.

## Reaction sequence 54 (genes listed for only part of it)
Step 1: Chorismate <=> Isochorismate (R01717, EC 5.4.4.2). Catalysed by menaquinone-specific isochorismate synthase: AUT26_15205.
Step 2: Isochorismate <=> 2-Succinyl-5-enolpyruvyl-6-hydroxy-3-cyclohexene-1-carboxylate. Isochorismate + 2-Oxoglutarate <=> 2-Succinyl-5-enolpyruvyl-6-hydroxy-3-cyclohexene-1-carboxylate + CO2 (R08165, EC 2.2.1.9). Catalysed by 2-succinyl-5-enolpyruvyl-6-hydroxy-3-cyclohexene-1-carboxylate synthase: AUT26_15225.
Step 3: 2-Succinyl-5-enolpyruvyl-6-hydroxy-3-cyclohexene-1-carboxylate <=> (1R,6R)-6-Hydroxy-2-succinylcyclohexa-2,4-diene-1-carboxylate. Reaction R08166.
Step 4: (1R,6R)-6-Hydroxy-2-succinylcyclohexa-2,4-diene-1-carboxylate <=> 2-Succinylbenzoate. 2-Succinylbenzoate + H2O <=> (1R,6R)-6-Hydroxy-2-succinylcyclohexa-2,4-diene-1-carboxylate (R04031, EC 4.2.1.113). Catalysed by o-succinylbenzoate synthase: AUT26_15235.
Step 5: 2-Succinylbenzoate <=> 2-Succinylbenzoyl-CoA. ATP + 2-Succinylbenzoate + CoA <=> AMP + Diphosphate + 2-Succinylbenzoyl-CoA (R04030, EC 6.2.1.26). Catalysed by o-succinylbenzoate---CoA ligase: AUT26_15660.
Step 6: 2-Succinylbenzoyl-CoA <=> 1,4-Dihydroxy-2-naphthoyl-CoA. 2-Succinylbenzoyl-CoA <=> 1,4-Dihydroxy-2-naphthoyl-CoA + H2O (R07263, EC 4.1.3.36). Catalysed by naphthoate synthase: AUT26_15655.
Step 7: 1,4-Dihydroxy-2-naphthoyl-CoA <=> 1,4-Dihydroxy-2-naphthoate. Reaction R07262.
Step 8: 1,4-Dihydroxy-2-naphthoate + all-trans-Polyprenyl diphosphate <=> Demethylmenaquinol. all-trans-Polyprenyl diphosphate + 1,4-Dihydroxy-2-naphthoate <=> Demethylmenaquinol + Diphosphate + CO2 (R10757, EC 2.5.1.74). Catalysed by 1,4-dihydroxy-2-naphthoate polyprenyltransferase: AUT26_15665.
Step 9: Demethylmenaquinol <=> Menaquinol. Demethylmenaquinol + S-Adenosyl-L-methionine <=> Menaquinol + S-Adenosyl-L-homocysteine (R09736, EC 2.1.1.163). Catalysed by demethylmenaquinone methyltransferase / 2-methoxy-6-polyprenyl-1,4-benzoquinol methylase: AUT26_15200.

## Reaction sequence 55 (genes listed for only part of it)
Step 1: Phenylacetic acid <=> Phenylacetyl-CoA. ATP + Phenylacetic acid + CoA <=> AMP + Diphosphate + Phenylacetyl-CoA (R02539, EC 6.2.1.30). Catalysed by phenylacetate-CoA ligase: AUT26_15550.
Step 2: Phenylacetyl-CoA <=> 2-(1,2-Epoxy-1,2-dihydrophenyl)acetyl-CoA. Phenylacetyl-CoA + Oxygen + NADPH + H+ <=> 2-(1,2-Epoxy-1,2-dihydrophenyl)acetyl-CoA + H2O + NADP+ (R09838, EC 1.14.13.149). Catalysed by ring-1,2-phenylacetyl-CoA epoxidase subunit PaaA: AUT26_15480; ring-1,2-phenylacetyl-CoA epoxidase subunit PaaC: AUT26_15470.
Step 3: 2-(1,2-Epoxy-1,2-dihydrophenyl)acetyl-CoA <=> 2-Oxepin-2(3H)-ylideneacetyl-CoA. Reaction R09837.
Step 4: 2-Oxepin-2(3H)-ylideneacetyl-CoA <=> 3-Oxo-5,6-dehydrosuberyl-CoA semialdehyde. 2-Oxepin-2(3H)-ylideneacetyl-CoA + H2O <=> 3-Oxo-5,6-dehydrosuberyl-CoA semialdehyde (R09836, EC 3.3.2.12). Catalysed by oxepin-CoA hydrolase / 3-oxo-5,6-dehydrosuberyl-CoA semialdehyde dehydrogenase: AUT26_15565.
Step 5: 3-Oxo-5,6-dehydrosuberyl-CoA semialdehyde <=> 3-Oxo-5,6-dehydrosuberyl-CoA. 3-Oxo-5,6-dehydrosuberyl-CoA semialdehyde + NADP+ + H2O <=> 3-Oxo-5,6-dehydrosuberyl-CoA + NADPH + H+ (R09820, EC 1.2.1.91). Catalysed by oxepin-CoA hydrolase / 3-oxo-5,6-dehydrosuberyl-CoA semialdehyde dehydrogenase: AUT26_15565.
Step 6: 3-Oxo-5,6-dehydrosuberyl-CoA <=> 5-Carboxy-2-pentenoyl-CoA. Reaction R09839.
Step 7: 5-Carboxy-2-pentenoyl-CoA <=> (3S)-3-Hydroxyadipyl-CoA. 5-Carboxy-2-pentenoyl-CoA + H2O <=> (3S)-3-Hydroxyadipyl-CoA (R06942, EC 4.2.1.17). Catalysed by enoyl-CoA hydratase: AUT26_02150.
Step 8: (3S)-3-Hydroxyadipyl-CoA <=> 3-Oxoadipyl-CoA. (3S)-3-Hydroxyadipyl-CoA + NAD+ <=> 3-Oxoadipyl-CoA + NADH + H+ (R06941, EC 1.1.1.157). Catalysed by 3-hydroxybutyryl-CoA dehydrogenase: AUT26_04895, AUT26_15585.
Step 9: 3-Oxoadipyl-CoA <=> Succinyl-CoA. Succinyl-CoA + Acetyl-CoA <=> CoA + 3-Oxoadipyl-CoA (R00829, EC 2.3.1.16). Catalysed by acetyl-CoA acyltransferase: AUT26_07890.

## Reaction sequence 56 (genes listed for only part of it)
Step 1: L-Lysine <=> 5-Aminopentanamide. L-Lysine + Oxygen <=> 5-Aminopentanamide + CO2 + H2O (R00449, EC 1.13.12.2). Catalysed by lysine 2-monooxygenase: AUT26_05370.
Step 2: 5-Aminopentanamide <=> 5-Aminopentanoate. Reaction R02273.
Step 3: 5-Aminopentanoate <=> 5-Oxopentanoate. 5-Aminopentanoate + 2-Oxoglutarate <=> 5-Oxopentanoate + L-Glutamate (R02274, EC 2.6.1.48). Catalysed by 4-aminobutyrate aminotransferase / (S)-3-amino-2-methylpropionate transaminase / 5-aminovalerate transaminase: AUT26_15055.
Step 4: 5-Oxopentanoate <=> Glutarate. 5-Oxopentanoate + NAD+ + H2O <=> Glutarate + NADH + H+ (R02401, EC 1.2.1.20). Catalysed by succinate-semialdehyde dehydrogenase / glutarate-semialdehyde dehydrogenase: AUT26_01425, AUT26_05840, AUT26_08535, AUT26_09215, AUT26_09650, AUT26_19220.
Step 5: Glutarate + 2-Oxoglutarate <=> (S)-2-Hydroxyglutarate + Succinate. Reaction R12216.

This pathway is Metabolic pathways - Arthrobacter sp. ATCC 21022.
KEGG pathway arz01100
